69823.0 (lanl/friendlyNets): Peptidoglycan biosynthesis
Organism: Selenomonas sputigena
7 reactions and 4 genes.
The model file names no subsystems; reactions are grouped by the subsystem or pathway that their identifiers have in BiGG, VMH, KEGG or MetaCyc, so a group may be only a fragment of its pathway.

reaction | equation | compartment | EC | gene rule | PMID
UDP-N-acetylmuramoyl-L-alanyl-D-glutamate:L-lysine gamma-ligase (ADP-forming) | L-Lysine + UDP-N-acetylmuramoyl-L-alanyl-D-glutamate + ATP -> UDP-N-acetylmuramoyl-L-alanyl-D-glutamyl-L-lysine + ADP + Phosphate + H+ | cytosol | 6.3.2.7 | WP_265071753.1 | -
UDP-N-acetylmuramoyl-L-alanyl-D-glutamyl-L-lysine:alanyl-D-alanine | Ala-Ala + UDP-N-acetylmuramoyl-L-alanyl-gamma-D-glutamyl-L-lysine + ATP -> ADP + Phosphate + H+ + UDPMurAc(oyl-L-Ala-D-gamma-Glu-L-Lys-D-Ala-D-Ala) | cytosol | 6.3.2.10 | WP_265071753.1 | -
UDPMurAc(oyl-L-Ala-D-gamma-Glu-L-Lys-D-Ala-D-Ala):undecaprenyl-phosphate phospho-N-acetylmuramoyl-pentapeptide-transferase | Undecaprenylphosphate + UDPMurAc(oyl-L-Ala-D-gamma-Glu-L-Lys-D-Ala-D-Ala) <-> MurAc(oyl-L-Ala-D-gamma-Glu-L-Lys-D-Ala-D-Ala)-diphospho- undecaprenol + UMP | cytosol | 2.7.8.13 | WP_265070969.1 | -
UDP-N-acetylmuramoyl-L-alanyl-gamma-D-glutamyl-meso-2,6-diaminopimeloyl-D-alanyl-D-alanine:undecaprenyl-phosphate phospho-N-acetylmuramoyl-pentapeptide-transferase | UDP-N-acetylmuramoyl-L-alanyl-D-glutamyl-6-carboxy-L-lysyl-D-alanyl- D-alanine + Undecaprenylphosphate <-> UMP + Undecaprenyl-diphospho-N-acetylmuramoyl-L-alanyl-D-glutamyl-meso-2-6-diaminopimeloyl-D-alanyl-D-alanine | cytosol | 2.7.8.13 | WP_265070969.1 | -
UDP-N-acetyl-D-glucosamine:undecaprenyl-diphospho-N-acetylmuramoyl-L-alanyl-gamma-D-glutamyl-meso-2,6-diaminopimeloyl-D-alanyl-D-alanine 4-beta-N-acetylglucosaminlytransferase | UDP-N-acetylglucosamine + Undecaprenyl-diphospho-N-acetylmuramoyl-L-alanyl-D-glutamyl-meso-2-6-diaminopimeloyl-D-alanyl-D-alanine <-> UDP + Undecaprenyl-diphospho-N-acetylmuramoyl--N-acetylglucosamine-L-ala-D-glu-meso-2-6-diaminopimeloyl-D-ala-D-ala | cytosol | 2.4.1.227 | WP_265070971.1 | -
UDP-N-acetyl-D-glucosamine:N-acetyl-alpha-D-muramyl(oyl-L-Ala-gamma-D-Glu-L-Lys-D-Ala-D-Ala)-diphosphoundecaprenol 4-beta-N-acetylglucosaminlytransferase | UDP-N-acetylglucosamine + MurAc(oyl-L-Ala-D-gamma-Glu-L-Lys-D-Ala-D-Ala)-diphospho- undecaprenol <-> Undecaprenyl-diphospho-N-acetylmuramoyl-(N-acetylglucosamine)-L-alanyl-gamma-D-glutamyl-L-lysyl-D-alanyl-D-alanine + UDP | cytosol | 2.4.1.227 | WP_265070971.1 | -
Undecaprenyl-diphosphate phosphohydrolase | H2O + Bactoprenyl diphosphate -> Phosphate + 2 H+ + Undecaprenylphosphate | cytosol | 3.6.1.27 | WP_264919885.1 | -

Genes: WP_265070971.1, WP_265070969.1, WP_265071753.1, WP_264919885.1